One subsystem of ccme_p (ZOROLOLO/Chroococcidiopsis_GEM), a genome-scale metabolic model of an organism or community that the file does not name: 13 reactions and 2 genes.

reaction | equation | compartment | EC | gene rule | PMID
Adenosine:phosphate alpha-D-ribosyltransferase | Phosphate + Adenosine ⇌ Adenine + Ribose 1-phosphate | cytosol | 2.4.2.1 | NZ_CP083761_1_146 | -
Deoxyadenosine:orthophosphate ribosyltransferase | Phosphate + Deoxyadenosine ⇌ Adenine + deoxyribose-1-phosphate | cytosol | 2.4.2.1 | NZ_CP083761_1_146 | -
Deoxyguanosine:orthophosphate ribosyltransferase | Phosphate + Deoxyguanosine ⇌ Guanine + deoxyribose-1-phosphate | cytosol | 2.4.2.1 | NZ_CP083761_1_146 | -
GMP:diphosphate 5-phospho-alpha-D-ribosyltransferase | PRPP + Guanine → PPi + H+ + GMP | cytosol | 2.4.2.7 | NZ_CP083761_1_4988 | -
guanosine:phosphate alpha-D-ribosyltransferase | Phosphate + Guanosine ⇌ Ribose 1-phosphate + Guanine | cytosol | 2.4.2.1 | NZ_CP083761_1_146 | -
inosine:phosphate alpha-D-ribosyltransferase | Phosphate + Inosine ⇌ Ribose 1-phosphate + HYXN | cytosol | 2.4.2.1 | NZ_CP083761_1_146 | -
Deoxyinosine:orthophosphate ribosyltransferase | Phosphate + Deoxyinosine ⇌ HYXN + deoxyribose-1-phosphate | cytosol | 2.4.2.1 | NZ_CP083761_1_146 | -
deoxyuridine:orthophosphate 2-deoxy-D-ribosyltransferase | Phosphate + Deoxyuridine ⇌ Uracil + deoxyribose-1-phosphate | cytosol | 2.4.2.1 | NZ_CP083761_1_146 | -
purine-nucleoside:phosphate ribosyltransferase | Phosphate + Nebularine ⇌ Ribose 1-phosphate + Purine | cytosol | 2.4.2.1 | NZ_CP083761_1_146 | -
N-Ribosylnicotinamide:orthophosphate ribosyltransferase | Phosphate + N-Ribosylnicotinamide → H+ + Ribose 1-phosphate + Nicotinamide | cytosol | 2.4.2.1 | NZ_CP083761_1_146 | -
Nicotinate D-ribonucleoside:orthophosphate ribosyltransferase | Phosphate + Nicotinate D-ribonucleoside → H+ + Ribose 1-phosphate + Niacin | cytosol | 2.4.2.1 | NZ_CP083761_1_146 | -
Xanthosine:orthophosphate ribosyltransferase | Phosphate + Xanthosine → Ribose 1-phosphate + XAN | cytosol | 2.4.2.1 | NZ_CP083761_1_146 | -
XMP:pyrophosphate phosphoribosyltransferase | PRPP + XAN → PPi + H+ + XMP | cytosol | 2.4.2.8 | - | -

Subsystem: xanthine and xanthosine salvage